Cardiolipin Biosynthesis CL(i-14:0/a-13:0/a-25:0/a-17:0)[rac] (SMP0409446, PW421568)

Organism: Mus musculus
Category: Metabolite Pathway / Metabolic
Propagated by homology from PW364351

Summary
Cardiolipin (CL) is an important component of the inner mitochondrial membrane where it constitutes about 20% of the total lipid composition. It is essential for the optimal function of numerous enzymes that are involved in mitochondrial energy metabolism (Wikipedia). Cardiolipin biosynthesis occurs mainly in the mitochondria, but there also exists an alternative synthesis route for CDP-diacylglycerol that takes place in the endoplasmic reticulum. This second route may supplement this pathway. All membrane-localized enzymes are coloured dark green in the image. First, dihydroxyacetone phosphate (or glycerone phosphate) from glycolysis is used by the cytosolic enzyme glycerol-3-phosphate dehydrogenase [NAD(+)] to synthesize sn-glycerol 3-phosphate. Second, the mitochondrial outer membrane enzyme glycerol-3-phosphate acyltransferase esterifies an acyl-group to the sn-1 position of sn-glycerol 3-phosphate to form 1-acyl-sn-glycerol 3-phosphate (lysophosphatidic acid or LPA). Third, the enzyme 1-acyl-sn-glycerol-3-phosphate acyltransferase converts LPA into phosphatidic acid (PA or 1,2-diacyl-sn-glycerol 3-phosphate) by esterifying an acyl-group to the sn-2 position of the glycerol backbone. PA is then transferred to the inner mitochondrial membrane to continue cardiolipin synthesis. Fourth, magnesium-dependent phosphatidate cytidylyltransferase catalyzes the conversion of PA into CDP-diacylglycerol. Fifth, CDP-diacylglycerol--glycerol-3-phosphate 3-phosphatidyltransferase synthesizes phosphatidylglycerophosphate (PGP). Sixth, phosphatidylglycerophosphatase and protein-tyrosine phosphatase dephosphorylates PGP to form phosphatidylglycerol (PG). Last, cardiolipin synthase catalyzes the synthesis of cardiolipin by transferring a phosphatidyl group from a second CDP-diacylglycerol to PG. It requires a divalent metal cation cofactor.

Proteins
Glycerol-3-phosphate dehydrogenase [NAD(+)], cytoplasmic (Gpd1, P13707); Glycerol-3-phosphate dehydrogenase [NAD(+)], cytoplasmic (Gpd1, Q5DTS5); 1-Acyl-sn-glycerol-3-phosphate acyltransferase epsilon (Agpat5, Q9D1E8); 1-acyl-sn-glycerol-3-phosphate acyltransferase epsilon (Agpat5, Q8CGN6); Phosphatidate cytidylyltransferase 2 (Cds2, Q99L43); Phosphatidate cytidylyltransferase 2 (Cds2, Q6NSU1); CDP-diacylglycerol--glycerol-3-phosphate 3-phosphatidyltransferase, mitochondrial (Pgs1, Q8BHF7); CDP-diacylglycerol--glycerol-3-phosphate 3-phosphatidyltransferase, mitochondrial (Pgs1, Q8R4R7); Phosphatidylglycerophosphatase and protein-tyrosine phosphatase 1 (Ptpmt1, Q66GT5); Phosphatidylglycerophosphatase and protein-tyrosine phosphatase 1 (Ptpmt1, Q9D622); Glycerol-3-phosphate acyltransferase; Cardiolipin synthase

Genes in the diagram
Gpam, Crls1

Metabolites
Anteisotridecanoyl-CoA; CDP-DG(a-25:0/a-17:0); CDP-DG(i-14:0/a-13:0); Coenzyme A; Cytidine monophosphate; Cytidine triphosphate; Dihydroxyacetone phosphate; Glycerol 3-phosphate; Hydrogen Ion; Isotetradecanoyl-CoA; LysoPA(i-14:0/0:0); NAD; NADH; PA(i-14:0/a-13:0); PG(16:0/16:0); PGP(i-14:0/a-13:0); Phosphate; Pyrophosphate; Water

Reactions among these elements
1. Dihydroxyacetone phosphate + NADH => Glycerol 3-phosphate + NAD; catalysed by Glycerol-3-phosphate dehydrogenase [NAD(+)], cytoplasmic (Gpd1)
2. Isotetradecanoyl-CoA + Glycerol 3-phosphate => Coenzyme A + LysoPA(i-14:0/0:0); catalysed by Glycerol-3-phosphate acyltransferase
3. LysoPA(i-14:0/0:0) + Anteisotridecanoyl-CoA => PA(i-14:0/a-13:0) + Coenzyme A; catalysed by 1-Acyl-sn-glycerol-3-phosphate acyltransferase epsilon
4. Cytidine triphosphate + PA(i-14:0/a-13:0) => Pyrophosphate + CDP-DG(i-14:0/a-13:0); catalysed by Phosphatidate cytidylyltransferase 2
5. CDP-DG(i-14:0/a-13:0) + Glycerol 3-phosphate => PGP(i-14:0/a-13:0) + Cytidine monophosphate; catalysed by CDP-diacylglycerol--glycerol-3-phosphate 3-phosphatidyltransferase, mitochondrial

References
PMID 3027100, PMID 3755721, PMID 3015943, PMID 1721057, PMID 16682971, PMID 16141072